Biosynthesis of secondary metabolites - Xanthomonas euvesicatoria pv. vesicatoria (part 2 of 3)
KEGG pathway xcv01110
Organism: Xanthomonas euvesicatoria pv. vesicatoria (Prokaryotes > Bacteria > other Gammaproteobacteria > Xanthomonas)
The steps and any description are KEGG's general ones. This genome's genes are matched to them by orthology.

Ubiquinone biosynthesis, prokaryotes, chorismate (+ polyprenyl-PP) => ubiquinol (module M00117, partly present):
(5) 2-Polyprenyl-6-hydroxyphenol <=> 2-Polyprenyl-6-methoxyphenol. 2-Polyprenyl-6-hydroxyphenol + S-Adenosyl-L-methionine <=> 2-Polyprenyl-6-methoxyphenol + S-Adenosyl-L-homocysteine (R08769, EC 2.1.1.222). Catalysed by 2-polyprenyl-6-hydroxyphenyl methylase / 3-demethylubiquinone-9 3-methyltransferase: ubiG (XCV2574).
(6) 2-Polyprenyl-6-methoxyphenol <=> 2-Methoxy-6-all-trans-polyprenyl-1,4-benzoquinol. 2-Polyprenyl-6-methoxyphenol + Oxygen <=> 2-Methoxy-6-all-trans-polyprenyl-1,4-benzoquinol + H2O (R12658, EC 1.14.13.-). Catalysed by 2-octaprenyl-6-methoxyphenol hydroxylase: ubiH (XCV0907).
(7) 2-Methoxy-6-all-trans-polyprenyl-1,4-benzoquinol <=> 5-Methoxy-2-methyl-3-(all-trans-polyprenyl)benzene-1,4-diol. S-Adenosyl-L-methionine + 2-Methoxy-6-all-trans-polyprenyl-1,4-benzoquinol <=> S-Adenosyl-L-homocysteine + 5-Methoxy-2-methyl-3-(all-trans-polyprenyl)benzene-1,4-diol (R09737, EC 2.1.1.201). Catalysed by demethylmenaquinone methyltransferase / 2-methoxy-6-polyprenyl-1,4-benzoquinol methylase: ubiE (XCV0698).
(8) 5-Methoxy-2-methyl-3-(all-trans-polyprenyl)benzene-1,4-diol <=> 3-Demethylubiquinol. 5-Methoxy-2-methyl-3-(all-trans-polyprenyl)benzene-1,4-diol + Reduced acceptor + Oxygen <=> 3-Demethylubiquinol + Acceptor + H2O (R12067, EC 1.14.99.60). Catalysed by 3-demethoxyubiquinol 3-hydroxylase: ubif (XCV0908); 3-demethoxyubiquinol 3-hydroxylase: XCV0522.
(9) 3-Demethylubiquinol <=> Ubiquinol. S-Adenosyl-L-methionine + 3-Demethylubiquinol <=> S-Adenosyl-L-homocysteine + Ubiquinol (R12657, EC 2.1.1.64). Catalysed by 2-polyprenyl-6-hydroxyphenyl methylase / 3-demethylubiquinone-9 3-methyltransferase: ubiG.

Trehalose biosynthesis, D-glucose-1P => trehalose (module M00565, partly present):
(1) D-Glucose 1-phosphate <=> ADP-glucose. Reaction R00948. No gene is listed for this step.
(2) ADP-glucose <=> Amylose. ADP-glucose + Amylose <=> ADP + Amylose (R02421, EC 2.4.1.21). Catalysed by starch synthase: glgA (XCV0451).
(3) Amylose <=> Starch (R02110, EC 2.4.1.18). Catalysed by 1,4-alpha-glucan branching enzyme: glgB1 (XCV0141), glgB2 (XCV0452).
(4) Starch <=> Maltodextrin. Starch + n H2O <=> (n+1) Maltodextrin (R11261, EC 3.2.1.68). Catalysed by isoamylase: glgX1 (XCV0457), glgX2 (XCV3368).
(5) Maltodextrin <=> 1-alpha-D-[(1->4)-alpha-D-Glucosyl](n-1)-alpha-D-glucopyranoside (R01824, EC 5.4.99.15). Catalysed by (1->4)-alpha-D-glucan 1-alpha-D-glucosylmutase: glgY (XCV0455).
(6) 1-alpha-D-[(1->4)-alpha-D-Glucosyl](n-1)-alpha-D-glucopyranoside <=> alpha,alpha-Trehalose. 1-alpha-D-[(1->4)-alpha-D-Glucosyl](n-1)-alpha-D-glucopyranoside + H2O <=> alpha,alpha-Trehalose + Maltodextrin (R11256, EC 3.2.1.141). Catalysed by maltooligosyltrehalose trehalohydrolase: XCV0453.

Ornithine-ammonia cycle (module M00978, partly present):
(1) Ammonia <=> L-Glutamine. ATP + L-Glutamate + Ammonia <=> ADP + Orthophosphate + L-Glutamine (R00253, EC 6.3.1.2). Catalysed by glutamine synthetase: glnA (XCV0188), glnA2 (XCV2656), glnA3 (XCV2658).
(2) L-Glutamine <=> Carbamoyl phosphate. 2 ATP + L-Glutamine + HCO3- + H2O <=> 2 ADP + Orthophosphate + L-Glutamate + Carbamoyl phosphate (R00575, EC 6.3.5.5). Catalysed by carbamoyl-phosphate synthase large subunit: carB (XCV1909); carbamoyl-phosphate synthase small subunit: carA (XCV1907).
(3) Carbamoyl phosphate <=> L-Citrulline. Reaction R01398. No gene is listed for this step.
(4) L-Citrulline <=> N-(L-Arginino)succinate. ATP + L-Citrulline + L-Aspartate <=> AMP + Diphosphate + N-(L-Arginino)succinate (R01954, EC 6.3.4.5). Catalysed by argininosuccinate synthase: argG (XCV2550).
(5) N-(L-Arginino)succinate <=> L-Arginine. N-(L-Arginino)succinate <=> Fumarate + L-Arginine (R01086, EC 4.3.2.1). Catalysed by argininosuccinate lyase: argH (XCV2544).
(6) L-Arginine <=> CO2 + Ammonia. Reaction R13308. No gene is listed for this step.

C10-C20 isoprenoid biosynthesis, bacteria (module M00364, partly present):
(1) Dimethylallyl diphosphate + Isopentenyl diphosphate <=> Geranyl diphosphate. Dimethylallyl diphosphate + Isopentenyl diphosphate <=> Diphosphate + Geranyl diphosphate (R01658, EC 2.5.1.1). Catalysed by farnesyl diphosphate synthase: ispA (XCV2916).
(2) Geranyl diphosphate + Isopentenyl diphosphate <=> trans,trans-Farnesyl diphosphate. Geranyl diphosphate + Isopentenyl diphosphate <=> Diphosphate + trans,trans-Farnesyl diphosphate (R02003, EC 2.5.1.10). Catalysed by farnesyl diphosphate synthase: ispA.
(3) trans,trans-Farnesyl diphosphate + Isopentenyl diphosphate <=> Geranylgeranyl diphosphate. Reaction R02061. No gene is listed for this step.

Further reactions:
  3-Oxo-OPC8-CoA <=> OPC6-CoA. OPC6-CoA + Acetyl-CoA <=> CoA + 3-Oxo-OPC8-CoA (R07891, EC 2.3.1.16). Catalysed by acetyl-CoA acyltransferase: fadA (XCV2063).
  3-Oxo-OPC6-CoA <=> OPC4-CoA. OPC4-CoA + Acetyl-CoA <=> CoA + 3-Oxo-OPC6-CoA (R07895, EC 2.3.1.16). Catalysed by acetyl-CoA acyltransferase: fadA.
  3-Oxo-OPC4-CoA <=> (+)-7-Isojasmonic acid CoA. (+)-7-Isojasmonic acid CoA + Acetyl-CoA <=> CoA + 3-Oxo-OPC4-CoA (R07899, EC 2.3.1.16). Catalysed by acetyl-CoA acyltransferase: fadA.
  Acetyl-CoA <=> Acetoacetyl-CoA. 2 Acetyl-CoA <=> CoA + Acetoacetyl-CoA (R00238, EC 2.3.1.16, 2.3.1.9). Catalysed by acetyl-CoA C-acetyltransferase: XCV0198, thlA (XCV1401); acetyl-CoA acyltransferase: fadA.
  1,4-Dihydroxy-2-naphthoyl-CoA <=> 1,4-Dihydroxy-2-naphthoate. 1,4-Dihydroxy-2-naphthoyl-CoA + H2O <=> 1,4-Dihydroxy-2-naphthoate + CoA (R07262, EC 3.1.2.28). Catalysed by 1,4-dihydroxy-2-naphthoyl-CoA hydrolase: XCV0179.
  2-Phosphoglycolate <=> Glycolate. 2-Phosphoglycolate + H2O <=> Glycolate + Orthophosphate (R01334, EC 3.1.3.18). Catalysed by phosphoglycolate phosphatase: XCV0603, XCV3464, XCV3739.
  Hydrogen peroxide <=> Oxygen. 2 Hydrogen peroxide <=> Oxygen + 2 H2O (R00009, EC 1.11.1.6). Catalysed by catalase: katE (XCV1240), srpA (XCV4083), catB (XCV4122).
  Glyoxylate + L-Glutamate <=> 2-Oxoglutarate + Glycine. Glycine + 2-Oxoglutarate <=> Glyoxylate + L-Glutamate (R00372, EC 2.6.1.-). Catalysed by 2-aminoadipate transaminase: XCV1904.
  Glycine <=> L-Serine. 5,10-Methylenetetrahydrofolate + Glycine + H2O <=> Tetrahydrofolate + L-Serine (R00945, EC 2.1.2.1). Catalysed by glycine hydroxymethyltransferase: glyA (XCV0794).
  Hydroxypyruvate <=> D-Glycerate. D-Glycerate + NAD+ <=> Hydroxypyruvate + NADH + H+ (R01388, EC 1.1.1.81). Catalysed by glyoxylate/hydroxypyruvate/2-ketogluconate reductase: XCV2876.
  Hydroxypyruvate <=> D-Glycerate. D-Glycerate + NADP+ <=> Hydroxypyruvate + NADPH + H+ (R01392, EC 1.1.1.79, 1.1.1.81). Catalysed by glyoxylate/hydroxypyruvate/2-ketogluconate reductase: XCV2876.
  Glycine <=> Ammonia. Glycine + Tetrahydrofolate + NAD+ <=> 5,10-Methylenetetrahydrofolate + Ammonia + CO2 + NADH + H+ (R01221, EC 1.4.1.27). Catalysed by glycine cleavage system P protein (glycine dehydrogenase): gcvP (XCV1243); dihydrolipoyl dehydrogenase: lpd (XCV1576), XCV2303, lpdA (XCV3777); glycine cleavage system T protein (aminomethyltransferase): gcvT (XCV3196); glycine cleavage system H protein: gcvH (XCV3195).
  Demethylmenaquinol <=> Menaquinol. Demethylmenaquinol + S-Adenosyl-L-methionine <=> Menaquinol + S-Adenosyl-L-homocysteine (R09736, EC 2.1.1.163). Catalysed by demethylmenaquinone methyltransferase / 2-methoxy-6-polyprenyl-1,4-benzoquinol methylase: ubiE.
  3,4-Dihydroxy-L-phenylalanine <=> 4,5-seco-Dopa. 3,4-Dihydroxy-L-phenylalanine + Oxygen <=> 4,5-seco-Dopa (R08836, EC 1.13.11.-). Catalysed by 4,5-DOPA dioxygenase extradiol: XCV3827.
  D-Fructose 6-phosphate <=> D-Mannose 6-phosphate. D-Mannose 6-phosphate <=> D-Fructose 6-phosphate (R00772, EC 5.3.1.8). Catalysed by mannose-1-phosphate guanylyltransferase / mannose-6-phosphate isomerase: xanB (XCV3704).
  D-Mannose 6-phosphate <=> D-Mannose 1-phosphate (R01818, EC 5.4.2.8). Catalysed by phosphomannomutase / phosphoglucomutase: xanA (XCV3703), manB (XCV4025).
  D-Mannose 1-phosphate <=> GDP-mannose. GTP + D-Mannose 1-phosphate <=> Diphosphate + GDP-mannose (R00885, EC 2.7.7.13). Catalysed by mannose-1-phosphate guanylyltransferase / mannose-6-phosphate isomerase: xanB.
  L-Galactose <=> L-Galactono-1,4-lactone. L-Galactose + NAD+ <=> L-Galactono-1,4-lactone + NADH + H+ (R07675, EC 1.1.1.122). Catalysed by D-threo-aldose 1-dehydrogenase: XCV0143, XCV4282.
  Anthraniloyl-CoA <=> 2-Methylquinolin-4-ol. Anthraniloyl-CoA + 2 Malonyl-CoA <=> 2-Methylquinolin-4-ol + 3 CO2 + 3 CoA (R12049, EC 2.3.1.-). Catalysed by acyl carrier protein: acpP (XCV1147), XCV4189.
  Indoleglycerol phosphate <=> Indole. Indoleglycerol phosphate <=> Indole + D-Glyceraldehyde 3-phosphate (R02340, EC 4.2.1.20). Catalysed by tryptophan synthase alpha chain: trpA; tryptophan synthase beta chain: trpB.
  L-Methionine <=> S-Adenosyl-L-methionine. Orthophosphate + Diphosphate + S-Adenosyl-L-methionine <=> ATP + L-Methionine + H2O (R00177, EC 2.5.1.6). Catalysed by S-adenosylmethionine synthetase: metK (XCV0865).
  L-Tryptophan <=> 7-Chloro-L-tryptophan. L-Tryptophan + FADH2 + Cl- + Oxygen + H+ <=> 7-Chloro-L-tryptophan + FAD + 2 H2O (R09570, EC 1.14.19.9). Catalysed by tryptophan 7-halogenase: XCV3144, XCV4141, XCV4377.
  Prephenate <=> L-Arogenate. Oxaloacetate + L-Arogenate <=> L-Aspartate + Prephenate (R01731, EC 2.6.1.57). Catalysed by aromatic-amino-acid transaminase: XCV0101.
  L-Arogenate <=> L-Phenylalanine. L-Arogenate <=> L-Phenylalanine + H2O + CO2 (R00691, EC 4.2.1.51, 4.2.1.91). Catalysed by cyclohexadienyl dehydratase: pheC; chorismate mutase / prephenate dehydratase: pheA.
  O-Acetyl-L-serine + Hydrogen sulfide <=> L-Cysteine. O-Acetyl-L-serine + Hydrogen sulfide <=> L-Cysteine + Acetate (R00897, EC 2.5.1.47). Catalysed by cysteine synthase: cysK (XCV3459), XCV3745.
  L-Glutamate + L-Cysteine => gamma-L-Glutamyl-L-cysteine. ATP + L-Glutamate + L-Cysteine <=> ADP + Orthophosphate + gamma-L-Glutamyl-L-cysteine (R00894, EC 6.3.2.2). Catalysed by glutamate---cysteine ligase: gsh1 (XCV0782).
  L-Histidine => Hercynine. L-Histidine + 3 S-Adenosyl-L-methionine + H+ <=> Hercynine + 3 S-Adenosyl-L-homocysteine (R01169, EC 2.1.1.44). Catalysed by L-histidine Nalpha-methyltransferase: XCV0170.
  trans,trans-Farnesyl diphosphate <=> di-trans,poly-cis-Undecaprenyl diphosphate. trans,trans-Farnesyl diphosphate + 8 Isopentenyl diphosphate <=> di-trans,poly-cis-Undecaprenyl diphosphate + 8 Diphosphate (R06447, EC 2.5.1.31). Catalysed by undecaprenyl diphosphate synthase: uppS (XCV1474).
  trans,trans-Farnesyl diphosphate <=> all-trans-Octaprenyl diphosphate. trans,trans-Farnesyl diphosphate + 5 Isopentenyl diphosphate <=> all-trans-Octaprenyl diphosphate + 5 Diphosphate (R09248, EC 2.5.1.90). Catalysed by octaprenyl-diphosphate synthase: ispB (XCV3050).
  Acyl-carrier protein + Malonyl-CoA <=> Malonyl-[acyl-carrier protein]. Malonyl-CoA + Acyl-carrier protein <=> CoA + Malonyl-[acyl-carrier protein] (R01626, EC 2.3.1.39). Catalysed by [acyl-carrier-protein] S-malonyltransferase: mdcH (XCV0600), fabD (XCV1145).
  Acetyl-CoA <=> Malonyl-CoA. ATP + Acetyl-CoA + HCO3- <=> ADP + Orthophosphate + Malonyl-CoA (R00742, EC 6.4.1.2). Catalysed by acetyl-CoA carboxylase, biotin carboxylase subunit: accC (XCV0563); acetyl-CoA carboxylase carboxyl transferase subunit alpha: accA (XCV1462); acetyl-CoA carboxylase carboxyl transferase subunit beta: XCV2864; acetyl-CoA carboxylase biotin carboxyl carrier protein: accB (XCV0565).
  Acetaldehyde <=> Acetate. Acetaldehyde + NAD+ + H2O <=> Acetate + NADH + H+ (R00710, EC 1.2.1.3). Catalysed by aldehyde dehydrogenase (NAD+): XCV0917, XCV4345.
  Acetate <=> Acetyl-CoA. ATP + Acetate + CoA <=> AMP + Diphosphate + Acetyl-CoA (R00235, EC 6.2.1.1). Catalysed by acetyl-CoA synthetase: acsA (XCV4275).
  Propanoyl-CoA + Acetyl-CoA <=> 2-Methylacetoacetyl-CoA. Propanoyl-CoA + Acetyl-CoA <=> CoA + 2-Methylacetoacetyl-CoA (R00927, EC 2.3.1.16). Catalysed by acetyl-CoA acyltransferase: fadA.
  cis-beta-D-Glucosyl-2-hydroxycinnamate <=> cis-2-Hydroxycinnamate. cis-beta-D-Glucosyl-2-hydroxycinnamate + H2O <=> cis-2-Hydroxycinnamate + D-Glucose (R04998, EC 3.2.1.21). Catalysed by beta-glucosidase: bglS (XCV1505), celD (XCV1823), XCV3211, bglX (XCV3988), XCV4337.
  Acetaldehyde <=> Acetate. Acetaldehyde + NADP+ + H2O <=> Acetate + NADPH + H+ (R00711, EC 1.2.1.-). Catalysed by aldehyde dehydrogenase: XCV0105.
  Malonyl-CoA <=> Dodecanoyl-[acyl-carrier protein]. Malonyl-CoA + Acetyl-CoA <=> Dodecanoyl-[acyl-carrier protein] (R11671). Catalysed by 3-oxoacyl-[acyl-carrier protein] reductase: XCV0060, XCV0399, fabG (XCV1146), fabG (XCV4178); [acyl-carrier-protein] S-malonyltransferase: mdcH, fabD.
  Pyruvate <=> Phosphoenolpyruvate. ATP + Pyruvate + H2O <=> AMP + Phosphoenolpyruvate + Orthophosphate (R00199, EC 2.7.9.2). Catalysed by pyruvate, water dikinase: ppsA (XCV2202).
  Pyruvate <=> Phosphoenolpyruvate. ATP + Pyruvate <=> ADP + Phosphoenolpyruvate (R00200, EC 2.7.1.40). Catalysed by pyruvate kinase: pykA (XCV3463).
  Pyruvate <=> Acetyl-CoA. Pyruvate + CoA + NAD+ <=> Acetyl-CoA + CO2 + NADH + H+ (R00209, EC 1.2.1.104). Catalysed by pyruvate dehydrogenase E1 component: aceE (XCV0611); dihydrolipoyl dehydrogenase: lpd, XCV2303, lpdA; pyruvate dehydrogenase E2 component (dihydrolipoyllysine-residue acetyltransferase): XCV3779.
  Feruloyl-CoA <=> 4-Hydroxy-3-methoxyphenyl-beta-hydroxypropanoyl-CoA. Feruloyl-CoA + H2O <=> 4-Hydroxy-3-methoxyphenyl-beta-hydroxypropanoyl-CoA (R05772, EC 4.1.2.61). Catalysed by feruloyl-CoA hydratase/lyase: paaF (XCV0918).
  4-Hydroxy-3-methoxyphenyl-beta-hydroxypropanoyl-CoA <=> 4-Hydroxy-3-methoxy-benzaldehyde. 4-Hydroxy-3-methoxyphenyl-beta-hydroxypropanoyl-CoA <=> 4-Hydroxy-3-methoxy-benzaldehyde + Acetyl-CoA (R05773, EC 4.1.2.61). Catalysed by feruloyl-CoA hydratase/lyase: paaF.
  Sinapyl alcohol <=> Syringyl lignin (R03919, EC 1.11.1.21). Catalysed by catalase-peroxidase: katG (XCV1350).
  Dopamine <=> 3,4-Dihydroxyphenylacetaldehyde. Dopamine + H2O + Oxygen <=> 3,4-Dihydroxyphenylacetaldehyde + Ammonia + Hydrogen peroxide (R04300, EC 1.4.3.4). Catalysed by monoamine oxidase: XCV3541.
  L-Tyrosine <=> 3-(4-Hydroxyphenyl)pyruvate. L-Tyrosine + 2-Oxoglutarate <=> 3-(4-Hydroxyphenyl)pyruvate + L-Glutamate (R00734, EC 2.6.1.57, 2.6.1.9). Catalysed by histidinol-phosphate aminotransferase: hisC, hisC2, hisC3; aromatic-amino-acid transaminase: XCV0101.
  Coniferyl alcohol <=> Guaiacyl lignin (R02596, EC 1.11.1.21). Catalysed by catalase-peroxidase: katG.
  4-Coumaryl alcohol <=> p-Hydroxyphenyl lignin (R04007, EC 1.11.1.21). Catalysed by catalase-peroxidase: katG.
  Dimethylallyl diphosphate <=> tRNA containing 6-isopentenyladenosine. Dimethylallyl diphosphate + tRNA adenine <=> Diphosphate + tRNA containing 6-isopentenyladenosine (R01122, EC 2.5.1.75). Catalysed by tRNA dimethylallyltransferase: miaA (XCV1767).
  Dimethylallyl diphosphate <=> 1-Hydroxy-2-methyl-2-butenyl 4-diphosphate. Dimethylallyl diphosphate + 2 Oxidized ferredoxin + H2O <=> 1-Hydroxy-2-methyl-2-butenyl 4-diphosphate + 2 Reduced ferredoxin + 2 H+ (R08210, EC 1.17.7.4). Catalysed by 4-hydroxy-3-methylbut-2-en-1-yl diphosphate reductase: lytB.
  Menaquinone <=> Menaquinol. Menaquinone + H+ + NADH <=> Menaquinol + NAD+ (R02964, EC 1.6.5.2). Catalysed by NAD(P)H dehydrogenase (quinone): wrbA (XCV0967), XCV3829; NAD(P)H dehydrogenase (quinone): XCV0349.
  2,3-Dihydroxybenzoate <=> Enterochelin. 6 ATP + 3 2,3-Dihydroxybenzoate + 3 L-Serine <=> Enterochelin + 6 AMP + 6 Diphosphate (R07644, EC 6.3.2.14). Catalysed by L-serine---[L-seryl-carrier protein] ligase: XCV4035, XCV4036.
  Phylloquinol <=> Phylloquinone. Phylloquinone + NADH + H+ <=> Phylloquinol + NAD+ (R03816, EC 1.6.5.2). Catalysed by NAD(P)H dehydrogenase (quinone): wrbA, XCV3829; NAD(P)H dehydrogenase (quinone): XCV0349.
  L-Valine <=> 3-Methyl-2-oxobutanoic acid. L-Valine + Pyruvate <=> 3-Methyl-2-oxobutanoic acid + L-Alanine (R01215, EC 2.6.1.66). Catalysed by alanine-synthesizing transaminase: XCV3622.
  L-Valine <=> 3-Methyl-2-oxobutanoic acid. L-Valine + H2O + NAD+ <=> 3-Methyl-2-oxobutanoic acid + Ammonia + NADH + H+ (R01434, EC 1.4.1.9). Catalysed by leucine dehydrogenase: ldh (XCV1403).
  L-Isoleucine <=> (S)-3-Methyl-2-oxopentanoic acid. L-Isoleucine + NAD+ + H2O <=> (S)-3-Methyl-2-oxopentanoic acid + Ammonia + NADH + H+ (R02196, EC 1.4.1.9). Catalysed by leucine dehydrogenase: ldh.
  2-Oxoglutarate <=> Succinyl-CoA. 2-Oxoglutarate + CoA + NAD+ <=> Succinyl-CoA + CO2 + NADH + H+ (R08549, EC 1.2.1.105). Catalysed by 2-oxoglutarate dehydrogenase E1 component: sucA (XCV1578); dihydrolipoyl dehydrogenase: lpd, XCV2303, lpdA; 2-oxoglutarate dehydrogenase E2 component (dihydrolipoamide succinyltransferase): sucB (XCV1577).
  L-Glutamate <=> 2-Oxoglutarate. 2 L-Glutamate + NADP+ <=> L-Glutamine + 2-Oxoglutarate + NADPH + H+ (R00114, EC 1.4.1.13). Catalysed by glutamate synthase (NADPH) large chain: gltB (XCV0037); glutamate synthase (NADPH) small chain: gltD (XCV0036).
  L-Glutamate <=> L-Glutamyl 5-phosphate. ATP + L-Glutamate <=> ADP + L-Glutamyl 5-phosphate (R00239, EC 2.7.2.11). Catalysed by glutamate 5-kinase: proB (XCV2542).
  L-Glutamate <=> N-Acetyl-L-glutamate. Acetyl-CoA + L-Glutamate <=> CoA + N-Acetyl-L-glutamate (R00259, EC 2.3.1.1). Catalysed by bifunctional N-acetylglutamate synthase/kinase: argB (XCV2547).
  N-Acetyl-L-glutamate <=> N-Acetyl-L-glutamate 5-phosphate. ATP + N-Acetyl-L-glutamate <=> ADP + N-Acetyl-L-glutamate 5-phosphate (R02649, EC 2.7.2.8). Catalysed by bifunctional N-acetylglutamate synthase/kinase: argB.
  Uroporphyrinogen I <=> Coproporphyrinogen I. Uroporphyrinogen I <=> Coproporphyrinogen I + 4 CO2 (R04972, EC 4.1.1.37). Catalysed by uroporphyrinogen decarboxylase: heme.
  Heme <=> Heme O. Heme + H2O + trans,trans-Farnesyl diphosphate <=> Heme O + Diphosphate (R07411, EC 2.5.1.141). Catalysed by heme o synthase: ctaB (XCV3997).
  Heme O <=> Heme A. Heme O + H2O + 2 Acceptor <=> Heme A + 2 Reduced acceptor (R07412, EC 1.17.99.9). Catalysed by heme a synthase: XCV3998.
  3-Phospho-D-glycerate <=> 3-Phospho-D-glyceroyl phosphate. ATP + 3-Phospho-D-glycerate <=> ADP + 3-Phospho-D-glyceroyl phosphate (R01512, EC 2.7.2.3). Catalysed by phosphoglycerate kinase: pgk (XCV3465).
  3-Phospho-D-glycerate <=> 3-Phosphonooxypyruvate. 3-Phospho-D-glycerate + NAD+ <=> 3-Phosphonooxypyruvate + NADH + H+ (R01513, EC 1.1.1.95). Catalysed by D-3-phosphoglycerate dehydrogenase / 2-oxoglutarate reductase: serA (XCV0023), serA (XCV1890).
  L-Serine <=> Pyruvate. L-Serine <=> Pyruvate + Ammonia (R00220, EC 4.3.1.17, 4.3.1.19). Catalysed by L-serine dehydratase: tdcG (XCV3173); threonine dehydratase: XCV0394, XCV3582.
  O-Phospho-L-serine <=> 3-Phosphonooxypyruvate. O-Phospho-L-serine + 2-Oxoglutarate <=> 3-Phosphonooxypyruvate + L-Glutamate (R04173, EC 2.6.1.52). Catalysed by phosphoserine aminotransferase: serC (XCV1689).
  L-Serine <=> L-Cysteine. L-Serine + Hydrogen sulfide <=> L-Cysteine + H2O (R00891, EC 4.2.1.22). Catalysed by cystathionine beta-synthase: XCV3726.
  L-Serine <=> L-Cystathionine. L-Serine + L-Homocysteine <=> L-Cystathionine + H2O (R01290, EC 4.2.1.22). Catalysed by cystathionine beta-synthase: XCV3726.
  L-Cystathionine <=> L-Cysteine. L-Cystathionine + H2O <=> L-Cysteine + Ammonia + 2-Oxobutanoate (R01001, EC 4.4.1.1). Catalysed by cystathionine gamma-lyase: XCV3725.
  L-Cystathionine <=> L-Homocysteine. L-Cystathionine + H2O <=> L-Homocysteine + Ammonia + Pyruvate (R01286, EC 4.4.1.13). Catalysed by cysteine-S-conjugate beta-lyase: XCV2332.
  L-Homocysteine <=> L-Methionine. 5-Methyltetrahydrofolate + L-Homocysteine <=> Tetrahydrofolate + L-Methionine (R00946, EC 2.1.1.13). Catalysed by 5-methyltetrahydrofolate--homocysteine methyltransferase: meth (XCV1602), meth (XCV1603).
  2-(2'-Methylthio)ethylmalic acid <=> 3-(2'-Methylthio)ethylmalic acid (R08620, EC 4.2.1.170). Catalysed by 3-isopropylmalate/(R)-2-methylmalate dehydratase large subunit: leuC.
  2-Oxo-5-methylthiopentanoic acid <=> Homomethionine. 2-Oxo-5-methylthiopentanoic acid + L-Amino acid <=> Homomethionine + 2-Oxo acid (R08622, EC 2.6.1.-). Catalysed by branched-chain amino acid aminotransferase: ilvE.
  L-Homocysteine <=> L-Methionine. 5-Methyltetrahydropteroyltri-L-glutamate + L-Homocysteine <=> Tetrahydropteroyltri-L-glutamate + L-Methionine (R04405, EC 2.1.1.14). Catalysed by 5-methyltetrahydropteroyltriglutamate--homocysteine methyltransferase: metE (XCV0345).
  L-Homocysteine <=> L-Methionine. S-Methyl-L-methionine + L-Homocysteine <=> 2 L-Methionine (R11063, EC 2.1.1.10). Catalysed by homocysteine S-methyltransferase: mmuM (XCV1449).
  D-Glycerate <=> 2-Phospho-D-glycerate. D-Glycerate + ATP <=> 2-Phospho-D-glycerate + ADP (R08572, EC 2.7.1.165). Catalysed by glycerate 2-kinase: glxK (XCV4472).
  2-Phospho-D-glycerate <=> Phosphoenolpyruvate. 2-Phospho-D-glycerate <=> Phosphoenolpyruvate + H2O (R00658, EC 4.2.1.11). Catalysed by enolase 1/2/3: eno (XCV1752).
  2-Phospho-D-glycerate <=> 3-Phospho-D-glycerate (R01518, EC 5.4.2.11). Catalysed by 2,3-bisphosphoglycerate-dependent phosphoglycerate mutase: gpmA (XCV3029).
  Ammonia <=> L-Glutamine. L-Glutamine + H2O <=> L-Glutamate + Ammonia (R00256, EC 6.3.5.5). Catalysed by carbamoyl-phosphate synthase large subunit: carB; carbamoyl-phosphate synthase small subunit: carA.
  L-Proline <=> (S)-1-Pyrroline-5-carboxylate. L-Proline + NAD+ <=> (S)-1-Pyrroline-5-carboxylate + NADH + H+ (R01248, EC 1.5.1.2). Catalysed by pyrroline-5-carboxylate reductase: proC (XCV3070).
  L-Proline <=> (S)-1-Pyrroline-5-carboxylate. L-Proline + NADP+ <=> (S)-1-Pyrroline-5-carboxylate + NADPH + H+ (R01251, EC 1.5.1.2). Catalysed by pyrroline-5-carboxylate reductase: proC.
  L-Proline <=> (S)-1-Pyrroline-5-carboxylate. L-Proline + Quinone <=> (S)-1-Pyrroline-5-carboxylate + Hydroquinone (R01253, EC 1.5.5.2). Catalysed by RHH-type transcriptional regulator, proline utilization regulon repressor / proline dehydrogenase / delta 1-pyrroline-5-carboxylate dehydrogenase: putA (XCV4008).
  ATP + Glycerol <=> ADP + sn-Glycerol 3-phosphate (R00847, EC 2.7.1.30). Catalysed by glycerol kinase: glpK (XCV0372).
  Links D-Glyceraldehyde and D-Glycerate. D-Glyceraldehyde + NAD+ + H2O <=> D-Glycerate + NADH + H+ (R01752, EC 1.2.1.3). Catalysed by aldehyde dehydrogenase (NAD+): XCV0917, XCV4345.
  CDP-diacylglycerol <=> Phosphatidylserine. CDP-diacylglycerol + L-Serine <=> CMP + Phosphatidylserine (R01800, EC 2.7.8.8). Catalysed by CDP-diacylglycerol---serine O-phosphatidyltransferase: pssA (XCV2207), pssA (XCV3690).
  Phosphatidylserine <=> Phosphatidylethanolamine. Phosphatidylserine <=> Phosphatidylethanolamine + CO2 (R02055, EC 4.1.1.65). Catalysed by phosphatidylserine decarboxylase: psd (XCV2880), XCV3402, XCV3403.
  Phosphatidate <=> CDP-diacylglycerol. CTP + Phosphatidate <=> Diphosphate + CDP-diacylglycerol (R01799, EC 2.7.7.41). Catalysed by phosphatidate cytidylyltransferase: XCV0555, cdsA (XCV1473).
  Phosphatidate <=> 1-Acyl-sn-glycerol 3-phosphate. Phosphatidate + CoA <=> 1-Acyl-sn-glycerol 3-phosphate + Acyl-CoA (R02241, EC 2.3.1.51). Catalysed by 1-acyl-sn-glycerol-3-phosphate acyltransferase: XCV4187.
  Phosphatidylcholine <=> 1,2-Diacyl-sn-glycerol. Phosphatidylcholine + H2O <=> 1,2-Diacyl-sn-glycerol + Choline phosphate (R01312, EC 3.1.4.3). Catalysed by phospholipase C: phlN1 (XCV1054), phlN2 (XCV3291).
  1,2-Diacyl-sn-glycerol <=> Phosphatidate. ATP + 1,2-Diacyl-sn-glycerol <=> ADP + Phosphatidate (R02240, EC 2.7.1.107). Catalysed by diacylglycerol kinase (ATP): dgkA (XCV0890).
  Phosphatidylcholine <=> (9Z,12Z,15Z)-Octadecatrienoic acid. Phosphatidylcholine + H2O <=> 1-Acyl-sn-glycero-3-phosphocholine + (9Z,12Z,15Z)-Octadecatrienoic acid (R07859, EC 3.1.1.4). Catalysed by phospholipase A1/A2: pldA (XCV1520).
  Phosphatidylcholine <=> (9Z,12Z,15Z)-Octadecatrienoic acid. Phosphatidylcholine + H2O <=> 2-Acyl-sn-glycero-3-phosphocholine + (9Z,12Z,15Z)-Octadecatrienoic acid (R07860, EC 3.1.1.32). Catalysed by phospholipase A1/A2: pldA.
  Phosphatidylethanolamine <=> 1,2-Diacyl-sn-glycerol. Phosphatidylethanolamine + H2O <=> 1,2-Diacyl-sn-glycerol + Ethanolamine phosphate (R02052, EC 3.1.4.3). Catalysed by phospholipase C: phlN1, phlN2.
  ADP <=> ATP. ATP + NDP <=> ADP + Nucleoside triphosphate (R00331, EC 2.7.4.6). Catalysed by nucleoside-diphosphate kinase: ndk (XCV2066).
  L-Glutamate 5-semialdehyde <=> L-Glutamyl 5-phosphate. L-Glutamate 5-semialdehyde + Orthophosphate + NADP+ <=> L-Glutamyl 5-phosphate + NADPH + H+ (R03313, EC 1.2.1.41). Catalysed by glutamate-5-semialdehyde dehydrogenase: proA (XCV2541).
  N-Acetyl-L-glutamate 5-semialdehyde <=> N-Acetyl-L-glutamate 5-phosphate. N-Acetyl-L-glutamate 5-semialdehyde + Orthophosphate + NADP+ <=> N-Acetyl-L-glutamate 5-phosphate + NADPH + H+ (R03443, EC 1.2.1.38). Catalysed by N-acetyl-gamma-glutamyl-phosphate reductase: argC (XCV2545).
  S-Adenosylmethioninamine + Putrescine <=> Spermidine. S-Adenosylmethioninamine + Putrescine <=> 5'-Methylthioadenosine + Spermidine (R01920, EC 2.5.1.16). Catalysed by spermidine synthase: speE (XCV4039).
